One subsystem of acMicro-1_SEED_model (celawson87/reverseEcology), a genome-scale metabolic model of an organism or community that the file does not name: 8 reactions and 6 genes.
The model file names no subsystems; reactions are grouped by the subsystem or pathway that their identifiers have in BiGG, VMH, KEGG or MetaCyc, so a group may be only a fragment of its pathway.

- ATP + PAN ⇌ 4-phosphopantothenate + ADP in the cytosol_0. ATP:pantothenate 4'-phosphotransferase (EC 2.7.1.33), encoded by acMicro-1_CDS_1464.
- L-Cysteine + 4-phosphopantothenate + CTP → PPi + (R)-4'-Phosphopantothenoyl-L-cysteine + CMP in the cytosol_0. phosphopantothenate-cysteine ligase (EC 6.3.2.5), encoded by acMicro-1_CDS_912.
- H+ + (R)-4'-Phosphopantothenoyl-L-cysteine → CO2 + Phosphopantetheine in the cytosol_0. N-[(R)-4'-Phosphopantothenoyl]-L-cysteine carboxy-lyase (EC 4.1.1.36), encoded by acMicro-1_CDS_912 and acMicro-1_CDS_912.
- ATP + Phosphopantetheine ⇌ Dephospho-CoA + PPi in the cytosol_0. ATP:pantetheine-4'-phosphate adenylyltransferase (EC 2.7.7.3), encoded by acMicro-1_CDS_1079.
- Dephospho-CoA + ATP → CoA + ADP in the cytosol_0. ATP:dephospho-CoA 3'-phosphotransferase (EC 2.7.1.24), encoded by acMicro-1_CDS_1361.
- ATP + L-Cysteine + 4-phosphopantothenate → AMP + PPi + (R)-4'-Phosphopantothenoyl-L-cysteine in the cytosol_0. 4 Phosphopantothenate L cysteine ligase (EC 6.3.2.5), encoded by acMicro-1_CDS_912.
- apo-ACP + CoA ⇌ ACP + Adenosine 3-5-bisphosphate in the cytosol_0. CoA:apo-[acyl-carrier-protein] pantetheinephosphotransferase (EC 2.7.8.7), encoded by acMicro-1_CDS_1470.
- 3-Methyl-2-oxobutanoate + H2O + 5-10-Methylenetetrahydrofolate ⇌ 2-Dehydropantoate + Tetrahydrofolate in the cytosol_0. 5,10-Methylenetetrahydrofolate:3-methyl-2-oxobutanoate (EC 2.1.2.11), encoded by acMicro-1_CDS_1102.

Genes: acMicro-1_CDS_1361, acMicro-1_CDS_912, acMicro-1_CDS_1464, acMicro-1_CDS_1470, acMicro-1_CDS_1102, acMicro-1_CDS_1079

Subsystem: Pantothenate and CoA biosynthesis